AGORA2 Salmonella enterica subsp enterica serovar Enteritidis str 561362 9 7: Nucleotide salvage pathway
Organism: Salmonella enterica subsp enterica serovar Enteritidis str 561362 9 7
4 reactions and 4 genes.

1. Adenine Phosphoribosyltransferase (ADPT), EC 2.4.2.7, 2.4.2.8
   Adenine + 5-Phospho-alpha-D-ribose 1-diphosphate => AMP + Diphosphate  (cytosol)
   Genes: SEEE6297_RS36000
   Rhea 16612; KEGG R00190; MetaNetX MNXR95482

2. Guanine Phosphoribosyltransferase (GUAPRT), EC 2.4.2.22, 2.4.2.7, 2.4.2.8
   Guanine + 5-Phospho-alpha-D-ribose 1-diphosphate => GMP + Diphosphate  (cytosol)
   Genes: SEEE6297_RS26990 or SEEE6297_RS25165
   Rhea 25427; KEGG R01229; MetaNetX MNXR100409

3. Hypoxanthine Phosphoribosyltransferase (Hypoxanthine) (HXPRT), EC 2.4.2.8
   Hypoxanthine + 5-Phospho-alpha-D-ribose 1-diphosphate => IMP + Diphosphate  (cytosol)
   Genes: SEEE6297_RS26990
   Rhea 17976; KEGG R01132; MetaNetX MNXR100752

4. uracil phosphoribosyltransferase (UPPRT), EC 2.4.2.9
   5-Phospho-alpha-D-ribose 1-diphosphate + uracil => Diphosphate + UMP  (cytosol)
   Genes: SEEE6297_RS30280 and unknown gene
   KEGG R00966; MetaNetX MNXR105142

Genes: SEEE6297_RS36000, SEEE6297_RS26990, SEEE6297_RS25165, SEEE6297_RS30280